A KEGG organism pathway
Organism: Pseudomonas citronellolis (Prokaryotes > Bacteria > other Gammaproteobacteria > Pseudomonas) (part 8 of 11)
Genes are placed on KEGG's reference pathway by orthology. The organism may not use every step.

## Further reactions
- Acetoacetyl-CoA <=> Acetoacetate. Succinyl-CoA + Acetoacetate <=> Succinate + Acetoacetyl-CoA (R00410, EC 2.8.3.5). Catalysed by 3-oxoacid CoA-transferase subunit A: scoA (PcP3B5_30370); 3-oxoacid CoA-transferase subunit B: scoB (PcP3B5_30380).
- Acetoacetyl-CoA <=> Acetoacetate. ATP + Acetoacetate + CoA <=> AMP + Diphosphate + Acetoacetyl-CoA (R01357, EC 6.2.1.16). Catalysed by acetoacetyl-CoA synthetase: acsA_1 (PcP3B5_29990).
- Acetoacetyl-CoA <=> (S)-3-Hydroxybutanoyl-CoA. (S)-3-Hydroxybutanoyl-CoA + NADP+ <=> Acetoacetyl-CoA + NADPH + H+ (R01976, EC 1.1.1.157). Catalysed by 3-hydroxybutyryl-CoA dehydrogenase: paaH_1, mmgB_1, paaH_2, mmgB_2.
- (S)-3-Hydroxybutanoyl-CoA <=> (R)-3-Hydroxybutanoyl-CoA (R03276, EC 5.1.2.3). Catalysed by 3-hydroxyacyl-CoA dehydrogenase / enoyl-CoA hydratase / 3-hydroxybutyryl-CoA epimerase: fadJ_2; 3-hydroxyacyl-CoA dehydrogenase / enoyl-CoA hydratase / 3-hydroxybutyryl-CoA epimerase / enoyl-CoA isomerase: fadB_2.
- (R)-3-Hydroxybutanoyl-CoA <=> Poly-beta-hydroxybutyrate. n (R)-3-Hydroxybutanoyl-CoA <=> Poly-beta-hydroxybutyrate + n CoA (R04254, EC 2.3.1.304). Catalysed by poly[(R)-3-hydroxyalkanoate] polymerase subunit PhaC: phbC_1 (PcP3B5_05840), phbC_2 (PcP3B5_05860).
- Crotonoyl-CoA <=> Butanoyl-CoA. Butanoyl-CoA + NAD+ <=> Crotonoyl-CoA + NADH + H+ (R01171, EC 1.3.1.44). Catalysed by enoyl-[acyl-carrier protein] reductase / trans-2-enoyl-CoA reductase (NAD+): PcP3B5_19840.
- 3-Oxopropanoate <=> beta-Alanine. L-Alanine + 3-Oxopropanoate <=> Pyruvate + beta-Alanine (R00907, EC 2.6.1.18). Catalysed by beta-alanine--pyruvate transaminase: PcP3B5_61520.
- Propanoyl-CoA <=> Propanoyl phosphate. Propanoyl-CoA + Orthophosphate <=> Propanoyl phosphate + CoA (R00921, EC 2.3.1.8). Catalysed by phosphate acetyltransferase: pta.
- Methylmalonate <=> (R)-Methylmalonyl-CoA. Methylmalonate + CoA + ATP <=> (R)-Methylmalonyl-CoA + AMP + Diphosphate (R03383, EC 6.2.1.-). Catalysed by malonyl-CoA/methylmalonyl-CoA synthetase: lcfB_1 (PcP3B5_04530).
- Propanoyl-CoA <=> 2-Methylacetoacetyl-CoA. Propanoyl-CoA + Acetyl-CoA <=> CoA + 2-Methylacetoacetyl-CoA (R00927, EC 2.3.1.16). Catalysed by acetyl-CoA acyltransferase: fadA_1, fadA_3, fadA_4.
- Propanoyl-CoA <=> Enzyme N6-(S-propyldihydrolipoyl)lysine. Propanoyl-CoA + Enzyme N6-(dihydrolipoyl)lysine <=> CoA + Enzyme N6-(S-propyldihydrolipoyl)lysine (R10998, EC 2.3.1.168). Catalysed by 2-oxoisovalerate dehydrogenase E2 component (dihydrolipoyl transacylase): bkdB.
- 2-Chloro-3-oxoadipate <=> 2,5-Dichloro-4-oxohex-2-enedioate. 2,5-Dichloro-4-oxohex-2-enedioate + 2 NADH + 2 H+ <=> 2-Chloro-3-oxoadipate + Hydrochloric acid + 2 NAD+ (R06848, EC 1.3.1.32). Catalysed by maleylacetate reductase: tfdF_1 (PcP3B5_26700), tfdF_2 (PcP3B5_37670).
- Fumarate <=> L-Aspartate. L-Aspartate <=> Fumarate + Ammonia (R00490, EC 4.3.1.1). Catalysed by aspartate ammonia-lyase: aspA (PcP3B5_61270).
- L-Glutamate <=> L-Glutamine. L-Glutamine + H2O <=> L-Glutamate + Ammonia (R00256, EC 6.3.5.5). Catalysed by carbamoyl-phosphate synthase large subunit: carB; carbamoyl-phosphate synthase small subunit: carA.
- 2-Oxoglutaramate <=> 2-Oxoglutarate. 2-Oxoglutaramate + H2O <=> 2-Oxoglutarate + Ammonia (R00269, EC 3.5.1.3). Catalysed by omega-amidase: ramA_3 (PcP3B5_49770).
- L-Glutamate <=> D-Glutamate (R00260, EC 5.1.1.3). Catalysed by glutamate racemase: murI (PcP3B5_09730).
- 2-Oxoglutarate <=> L-Glutamate. 2 L-Glutamate + NADP+ <=> L-Glutamine + 2-Oxoglutarate + NADPH + H+ (R00114, EC 1.4.1.13). Catalysed by glutamate synthase (NADPH) large chain: gltB_2; glutamate synthase (NADPH) small chain: gltD.
- L-Glutamate <=> (S)-1-Pyrroline-5-carboxylate. (S)-1-Pyrroline-5-carboxylate + NAD+ + 2 H2O <=> L-Glutamate + NADH + H+ (R00707, EC 1.2.1.88). Catalysed by RHH-type transcriptional regulator, proline utilization regulon repressor / proline dehydrogenase / delta 1-pyrroline-5-carboxylate dehydrogenase: putA.
- 2-Oxoglutarate <=> L-Glutamate. L-Glutamate + NAD+ + H2O <=> 2-Oxoglutarate + Ammonia + NADH + H+ (R00243, EC 1.4.1.2). Catalysed by glutamate dehydrogenase: gdhB (PcP3B5_18550).
- Glyoxylate <=> 2-Hydroxy-3-oxopropanoate. 2 Glyoxylate <=> 2-Hydroxy-3-oxopropanoate + CO2 (R00013, EC 4.1.1.47). Catalysed by tartronate-semialdehyde synthase: gcl (PcP3B5_41650).
- Glyoxylate <=> Glycolate. Glycolate + NADP+ <=> Glyoxylate + NADPH + H+ (R00465, EC 1.1.1.79). Catalysed by glyoxylate/hydroxypyruvate/2-ketogluconate reductase: ghrB_2, ghrB_3.
- (4R)-4-Hydroxy-2-oxoglutarate <=> L-erythro-4-Hydroxyglutamate. L-erythro-4-Hydroxyglutamate + 2-Oxoglutarate <=> (4R)-4-Hydroxy-2-oxoglutarate + L-Glutamate (R05052, EC 2.6.1.1). Catalysed by aspartate aminotransferase: aspC_1.
- L-erythro-4-Hydroxyglutamate <=> L-1-Pyrroline-3-hydroxy-5-carboxylate. L-1-Pyrroline-3-hydroxy-5-carboxylate + NAD+ + 2 H2O <=> L-erythro-4-Hydroxyglutamate + NADH + H+ (R04444, EC 1.2.1.88). Catalysed by RHH-type transcriptional regulator, proline utilization regulon repressor / proline dehydrogenase / delta 1-pyrroline-5-carboxylate dehydrogenase: putA.
- L-erythro-4-Hydroxyglutamate <=> L-1-Pyrroline-3-hydroxy-5-carboxylate. L-1-Pyrroline-3-hydroxy-5-carboxylate + NADP+ + 2 H2O <=> L-erythro-4-Hydroxyglutamate + NADPH + H+ (R04445, EC 1.2.1.88). Catalysed by RHH-type transcriptional regulator, proline utilization regulon repressor / proline dehydrogenase / delta 1-pyrroline-5-carboxylate dehydrogenase: putA.
- L-erythro-4-Hydroxyglutamate <=> L-4-Hydroxyglutamate semialdehyde. L-erythro-4-Hydroxyglutamate + NADH + H+ <=> L-4-Hydroxyglutamate semialdehyde + NAD+ + H2O (R05051, EC 1.2.1.88). Catalysed by RHH-type transcriptional regulator, proline utilization regulon repressor / proline dehydrogenase / delta 1-pyrroline-5-carboxylate dehydrogenase: putA.
- Glyoxylate <=> Glycolate. Glycolate + Acceptor <=> Glyoxylate + Reduced acceptor (R00476, EC 1.1.99.14). Catalysed by glycolate dehydrogenase FAD-linked subunit: PcP3B5_60840; glycolate dehydrogenase FAD-binding subunit: PcP3B5_60830; glycolate dehydrogenase iron-sulfur subunit: lutA.
- Glycolaldehyde <=> Glycolate. Glycolaldehyde + NAD+ + H2O <=> Glycolate + NADH + H+ (R01333, EC 1.2.1.21). Catalysed by lactaldehyde dehydrogenase / glycolaldehyde dehydrogenase: aldA (PcP3B5_53000).
- Pyridoxine <=> Pyridoxine phosphate. ATP + Pyridoxine <=> ADP + Pyridoxine phosphate (R01909, EC 2.7.1.35). Catalysed by pyridoxine kinase: pdxY (PcP3B5_02330).
- Hydroxypyruvate <=> 2-Hydroxy-3-oxopropanoate (R01394, EC 5.3.1.22). Catalysed by hydroxypyruvate isomerase: hyi_1 (PcP3B5_14830), hyi_2 (PcP3B5_41660).
- Glycine <=> L-Threonine. L-Threonine <=> Glycine + Acetaldehyde (R00751, EC 4.1.2.48). Catalysed by threonine aldolase: ltaE_1 (PcP3B5_01440), ltaE_2 (PcP3B5_15780).
- Ammonia <=> Carbamoyl phosphate. ATP + Ammonia + HCO3- <=> ADP + Carbamoyl phosphate + H2O (R00150, EC 2.7.2.2). Catalysed by carbamate kinase: arcC1_1 (PcP3B5_20820), arcC1_2 (PcP3B5_59220).
- alpha-Aminopropiononitrile <=> Alanine. alpha-Aminopropiononitrile + 2 H2O <=> Alanine + Ammonia (R03542, EC 3.5.5.1). Catalysed by nitrilase: PcP3B5_36740.
- gamma-Amino-gamma-cyanobutanoate <=> Glutamate. gamma-Amino-gamma-cyanobutanoate + 2 H2O <=> Glutamate + Ammonia (R01887, EC 3.5.5.1). Catalysed by nitrilase: PcP3B5_36740.
- Oxaloacetate <=> Pyruvate. Oxaloacetate <=> Pyruvate + CO2 (R00217, EC 4.1.1.112). Catalysed by oxaloacetate decarboxylase: PcP3B5_56180.
- Pyruvate <=> (S)-Lactate. (S)-Lactate + 2 Ferricytochrome c <=> Pyruvate + 2 Ferrocytochrome c + 2 H+ (R00196, EC 1.1.2.3). Catalysed by L-lactate dehydrogenase (cytochrome): lldD_1 (PcP3B5_33060), lldD_2 (PcP3B5_54470).
- Acetate <=> Acetyl-CoA. ATP + Acetate + CoA <=> ADP + Acetyl-CoA + Orthophosphate (R00229, EC 6.2.1.13). Catalysed by acetate---CoA ligase (ADP-forming): PcP3B5_22320.
- Acetate <=> Acetyl adenylate. ATP + Acetate <=> Diphosphate + Acetyl adenylate (R00316, EC 6.2.1.1). Catalysed by acetyl-CoA synthetase: acs, acsA_2, acsA_4.
- Acetyl adenylate <=> Acetyl-CoA. Acetyl adenylate + CoA <=> AMP + Acetyl-CoA (R00236, EC 6.2.1.1). Catalysed by acetyl-CoA synthetase: acs, acsA_2, acsA_4.
- Acetaldehyde <=> Acetate. Acetaldehyde + NAD+ + H2O <=> Acetate + NADH + H+ (R00710, EC 1.2.1.3). Catalysed by aldehyde dehydrogenase (NAD+): yfmT_2.
- Acetaldehyde <=> Acetate. Acetaldehyde + NADP+ + H2O <=> Acetate + NADPH + H+ (R00711, EC 1.2.1.-). Catalysed by aldehyde dehydrogenase: acoD (PcP3B5_36430), aldB (PcP3B5_51870).
- Acetaldehyde <=> Phosphonoacetaldehyde. Phosphonoacetaldehyde + H2O <=> Acetaldehyde + Orthophosphate (R00747, EC 3.11.1.1). Catalysed by phosphonoacetaldehyde hydrolase: phnX_2 (PcP3B5_33840).
- D-Ribose 1,5-bisphosphate <=> 5-Phospho-alpha-D-ribose 1-diphosphate. D-Ribose 1,5-bisphosphate + ATP <=> 5-Phospho-alpha-D-ribose 1-diphosphate + ADP (R06836, EC 2.7.4.23). Catalysed by ribose 1,5-bisphosphokinase: phnN (PcP3B5_15880).
- Methylglyoxal <=> Pyruvate. Methylglyoxal + NAD+ + H2O <=> Pyruvate + NADH + H+ (R00203, EC 1.2.1.22). Catalysed by lactaldehyde dehydrogenase / glycolaldehyde dehydrogenase: aldA.
- Acetyl phosphate <=> Acetate. Acetyl phosphate + H2O <=> Acetate + Orthophosphate (R00317, EC 3.6.1.7). Catalysed by acylphosphatase: acyP (PcP3B5_17080).
- Pyruvate <=> Acetyl-CoA. Pyruvate + CoA + NAD+ <=> Acetyl-CoA + CO2 + NADH + H+ (R00209, EC 1.2.1.104). Catalysed by pyruvate dehydrogenase E1 component: aceE_1 (PcP3B5_30860), aceE_2 (PcP3B5_37430), aceE_3 (PcP3B5_57680); dihydrolipoyl dehydrogenase: lpd, lpdV; pyruvate dehydrogenase E2 component (dihydrolipoyllysine-residue acetyltransferase): aceF_1 (PcP3B5_30850), aceF_2 (PcP3B5_37420), aceF_3 (PcP3B5_57690).
- Pyruvate <=> (R)-Lactate. (R)-Lactate + Acceptor <=> Pyruvate + Reduced acceptor (R00297, EC 1.1.99.6). Catalysed by D-lactate dehydrogenase: PcP3B5_54480.
- Pyruvate <=> (R)-Lactate. (R)-Lactate + NAD+ <=> Pyruvate + NADH + H+ (R00704, EC 1.1.1.28). Catalysed by D-lactate dehydrogenase: ldhA (PcP3B5_48380).
- Pyruvate <=> L-Cysteine. L-Cysteine + H2O <=> Hydrogen sulfide + Pyruvate + Ammonia (R00782, EC 4.4.1.1, 4.4.1.28). Catalysed by cystathionine gamma-lyase: metC; L-cysteine desulfidase: cysK_1.
- L-Cystine <=> Thiocysteine. L-Cystine + H2O <=> Pyruvate + Ammonia + Thiocysteine (R02408, EC 4.4.1.1). Catalysed by cystathionine gamma-lyase: metC.
- L-Cysteate <=> 3-Sulfopyruvate. L-Cysteate + 2-Oxoglutarate <=> 3-Sulfopyruvate + L-Glutamate (R02433, EC 2.6.1.1). Catalysed by aspartate aminotransferase: aspC_1.
- D-Alanine <=> D-Alanyl-D-alanine. ATP + 2 D-Alanine <=> ADP + Orthophosphate + D-Alanyl-D-alanine (R01150, EC 6.3.2.4). Catalysed by D-alanine-D-alanine ligase: ddl (PcP3B5_12230), ddlA (PcP3B5_21220).
- Pyruvate <=> Mercaptopyruvate. Mercaptopyruvate + Thioredoxin <=> Hydrogen sulfide + Pyruvate + Thioredoxin disulfide (R03105, EC 2.8.1.2). Catalysed by thiosulfate/3-mercaptopyruvate sulfurtransferase: sseA (PcP3B5_44730), rhdA (PcP3B5_57140).
- D-Cysteine <=> Pyruvate. D-Cysteine + H2O <=> Hydrogen sulfide + Ammonia + Pyruvate (R01874, EC 4.4.1.15). Catalysed by D-cysteine desulfhydrase: dcyD (PcP3B5_15280).
- 3-Sulfinylpyruvate <=> 3-Sulfino-L-alanine. 3-Sulfino-L-alanine + 2-Oxoglutarate <=> 3-Sulfinylpyruvate + L-Glutamate (R02619, EC 2.6.1.1). Catalysed by aspartate aminotransferase: aspC_1.
- L-Cysteine + [Enzyme]-cysteine <=> [Enzyme]-S-sulfanylcysteine. [Enzyme]-cysteine + L-Cysteine <=> [Enzyme]-S-sulfanylcysteine + L-Alanine (R07460, EC 2.8.1.7). Catalysed by cysteine desulfurase: iscS (PcP3B5_49940).
- Taurine <=> Sulfoacetaldehyde. Taurine + Pyruvate <=> Sulfoacetaldehyde + L-Alanine (R05652, EC 2.6.1.77). Catalysed by taurine-pyruvate aminotransferase: tpa_3 (PcP3B5_40420).
- Mercaptopyruvate <=> L-Cysteine. L-Cysteine + 2-Oxoglutarate <=> Mercaptopyruvate + Glutamate (R00896, EC 2.6.1.1). Catalysed by aspartate aminotransferase: aspC_1.
- Phosphoenolpyruvate <=> Pyruvate. Nucleoside triphosphate + Pyruvate <=> NDP + Phosphoenolpyruvate (R02320, EC 2.7.1.40). Catalysed by pyruvate kinase: ttuE, pykA.
- Oxaloacetate <=> L-Aspartate. L-Aspartate + H2O + Oxygen <=> Oxaloacetate + Ammonia + Hydrogen peroxide (R00357, EC 1.4.3.16). Catalysed by L-aspartate oxidase: nadB.
- Glyoxylate <=> Glycolate. Glycolate + NAD+ <=> Glyoxylate + NADH + H+ (R00717, EC 1.1.1.29). Catalysed by glycerate dehydrogenase: hprA, PcP3B5_26930.
- 2-Oxoglutarate <=> Succinyl-CoA. 2-Oxoglutarate + CoA + NAD+ <=> Succinyl-CoA + CO2 + NADH + H+ (R08549, EC 1.2.1.105). Catalysed by 2-oxoglutarate dehydrogenase E1 component: sucA; dihydrolipoyl dehydrogenase: lpd, lpdV; 2-oxoglutarate dehydrogenase E2 component (dihydrolipoamide succinyltransferase): sucB.
- (3S)-Citramalyl-CoA <=> Itaconyl-CoA. (3S)-Citramalyl-CoA <=> Itaconyl-CoA + H2O (R02491, EC 4.2.1.56). Catalysed by itaconyl-CoA hydratase / mesaconyl-C4 CoA hydratase: PcP3B5_31060.
- (3S)-Citramalyl-CoA <=> (S)-2-Methylmalate. Succinyl-CoA + (S)-2-Methylmalate <=> Succinate + (3S)-Citramalyl-CoA (R03154, EC 2.8.3.22). Catalysed by itaconate CoA-transferase: frc_3 (PcP3B5_31090).
- 5'-Methylthioadenosine <=> 5'-S-Methyl-5'-thioinosine. 5'-Methylthioadenosine + H2O <=> 5'-S-Methyl-5'-thioinosine + Ammonia (R09660, EC 3.5.4.31). Catalysed by 5-methylthioadenosine/S-adenosylhomocysteine deaminase: mtaD (PcP3B5_16780).
- 5'-S-Methyl-5'-thioinosine <=> S-Methyl-5-thio-D-ribose 1-phosphate. 5'-S-Methyl-5'-thioinosine + Orthophosphate <=> Hypoxanthine + S-Methyl-5-thio-D-ribose 1-phosphate (R09668, EC 2.4.2.44). Catalysed by 5'-methylthioinosine phosphorylase: PcP3B5_19240.
- Succinate semialdehyde <=> 2,4-Dihydroxyhept-2-enedioate. Succinate semialdehyde + Pyruvate <=> 2,4-Dihydroxyhept-2-enedioate (R01647, EC 4.1.2.52). Catalysed by 4-hydroxy-2-oxoheptanedioate aldolase: hpcH (PcP3B5_43450).
- 2-Hydroxy-2,4-pentadienoate <=> 2-Hydroxy-6-oxonona-2,4-diene-1,9-dioate. 2-Hydroxy-2,4-pentadienoate + Succinate <=> 2-Hydroxy-6-oxonona-2,4-diene-1,9-dioate + H2O (R02603, EC 3.7.1.14). Catalysed by 2-hydroxy-6-oxonona-2,4-dienedioate hydrolase: bphD.
- 2-Methylpropanoyl-CoA <=> 2-Methylprop-2-enoyl-CoA. 2-Methylpropanoyl-CoA + Acceptor <=> 2-Methylprop-2-enoyl-CoA + Reduced acceptor (R02661, EC 1.3.8.1, 1.3.8.7). Catalysed by butyryl-CoA dehydrogenase: mmgC_10; acyl-CoA dehydrogenase: acdA_1, mmgC_8, bbsG, PcP3B5_31070, acrC_4, acrC_5.
- 2-Methylprop-2-enoyl-CoA <=> (S)-3-Hydroxyisobutyryl-CoA. 2-Methylprop-2-enoyl-CoA + H2O <=> (S)-3-Hydroxyisobutyryl-CoA (R04224, EC 4.2.1.17). Catalysed by enoyl-CoA hydratase: paaF_4; 3-hydroxyacyl-CoA dehydrogenase / enoyl-CoA hydratase / 3-hydroxybutyryl-CoA epimerase: fadJ_2; 3-hydroxyacyl-CoA dehydrogenase / enoyl-CoA hydratase / 3-hydroxybutyryl-CoA epimerase / enoyl-CoA isomerase: fadB_2.
- (S)-3-Hydroxyisobutyrate <=> (S)-Methylmalonate semialdehyde. (S)-3-Hydroxyisobutyrate + NAD+ <=> (S)-Methylmalonate semialdehyde + NADH + H+ (R05066, EC 1.1.1.31). Catalysed by 3-hydroxyisobutyrate dehydrogenase: mmsB_1 (PcP3B5_28100).
- (S)-Methylmalonate semialdehyde <=> Propanoyl-CoA. (S)-Methylmalonate semialdehyde + CoA + NAD+ <=> Propanoyl-CoA + CO2 + NADH + H+ (R00935, EC 1.2.1.27). Catalysed by malonate-semialdehyde dehydrogenase (acetylating) / methylmalonate-semialdehyde dehydrogenase: mmsA_1, mmsA_2, mmsA_3.
- (S)-Methylmalonate semialdehyde <=> Methylmalonate. (S)-Methylmalonate semialdehyde + NAD+ + H2O <=> Methylmalonate + NADH + H+ (R03869, EC 1.2.1.3). Catalysed by aldehyde dehydrogenase (NAD+): yfmT_2.
- (S)-Methylmalonate semialdehyde <=> L-3-Aminoisobutanoate. L-Alanine + (S)-Methylmalonate semialdehyde <=> Pyruvate + L-3-Aminoisobutanoate (R04187, EC 2.6.1.18). Catalysed by beta-alanine--pyruvate transaminase: PcP3B5_61520.
- 2-Methylpropanoyl-CoA <=> [Dihydrolipoyllysine-residue (2-methylpropanoyl)transferase] S-(2-methylpropanoyl)dihydrolipoyllysine. 2-Methylpropanoyl-CoA + Enzyme N6-(dihydrolipoyl)lysine <=> CoA + [Dihydrolipoyllysine-residue (2-methylpropanoyl)transferase] S-(2-methylpropanoyl)dihydrolipoyllysine (R02662, EC 2.3.1.168). Catalysed by 2-oxoisovalerate dehydrogenase E2 component (dihydrolipoyl transacylase): bkdB.
- D-Phenylalanine <=> Phenylpyruvate. D-Phenylalanine + H2O + Quinone <=> Phenylpyruvate + Ammonia + Hydroquinone (R01374, EC 1.4.5.1). Catalysed by D-amino-acid dehydrogenase: dadA_3 (PcP3B5_60400).
- Phenylpyruvate <=> 2-Hydroxyphenylacetate. Phenylpyruvate + Oxygen <=> 2-Hydroxyphenylacetate + CO2 (R01372, EC 1.13.11.27). Catalysed by 4-hydroxyphenylpyruvate dioxygenase: hpd_1.
- 2-Phenylacetamide <=> Phenylacetic acid. 2-Phenylacetamide + H2O <=> Phenylacetic acid + Ammonia (R02540, EC 3.5.1.4). Catalysed by amidase: aam_1 (PcP3B5_04510), aam_2 (PcP3B5_23380), atzE_1 (PcP3B5_29020), gatA_2 (PcP3B5_30220), nylA (PcP3B5_33170).
- Phenylacetic acid <=> Phenylacetaldehyde. Phenylacetaldehyde + NAD+ + H2O <=> Phenylacetic acid + NADH + H+ (R02536, EC 1.2.1.39). Catalysed by phenylacetaldehyde dehydrogenase: feaB_1 (PcP3B5_29840), feaB_2 (PcP3B5_33940), feaB_3 (PcP3B5_43610).
- Benzene-1,2,4-triol <=> 2-Maleylacetate. Benzene-1,2,4-triol + Oxygen <=> 2-Maleylacetate (R03891, EC 1.13.11.37). Catalysed by hydroxyquinol 1,2-dioxygenase: npcC (PcP3B5_37680).
- Benzene-1,2,4-triol <=> 3-Hydroxy-cis,cis-muconate. Benzene-1,2,4-triol + Oxygen <=> 3-Hydroxy-cis,cis-muconate (R04061, EC 1.13.11.37). Catalysed by hydroxyquinol 1,2-dioxygenase: npcC.
- L-Phenylalanine <=> 2-Phenylacetamide. L-Phenylalanine + Oxygen <=> 2-Phenylacetamide + CO2 (R00698, EC 1.11.1.21). Catalysed by catalase-peroxidase: katG (PcP3B5_07860).
- L-Phenylalanine <=> L-Tyrosine. Tetrahydrobiopterin + L-Phenylalanine + Oxygen <=> Dihydrobiopterin + L-Tyrosine + H2O (R01795, EC 1.14.16.1). Catalysed by phenylalanine-4-hydroxylase: phhA (PcP3B5_43910).
- 4-Hydroxyphenylacetaldehyde <=> 4-Hydroxyphenylacetate. 4-Hydroxyphenylacetaldehyde + NAD+ + H2O <=> 4-Hydroxyphenylacetate + NADH + H+ (R02695, EC 1.2.1.39). Catalysed by phenylacetaldehyde dehydrogenase: feaB_1, feaB_2, feaB_3.
- 4-Hydroxyphenylacetate <=> 3,4-Dihydroxyphenylacetate. 4-Hydroxyphenylacetate + Oxygen + NADH + H+ <=> 3,4-Dihydroxyphenylacetate + NAD+ + H2O (R02698, EC 1.14.14.9). Catalysed by flavin reductase (NADH): hpaC; 4-hydroxyphenylacetate 3-hydroxylase, reductase component: C1-hpah; 4-hydroxyphenylacetate 3-monooxygenase: C2-hpah (PcP3B5_43330).
- Mandelonitrile <=> Prunasin. Prunasin + H2O <=> Mandelonitrile + D-Glucose (R02558, EC 3.2.1.21). Catalysed by beta-glucosidase: bglX (PcP3B5_16540).
- Prunasin <=> Amygdalin. Prunasin + D-Glucose <=> Amygdalin + H2O (R02985, EC 3.2.1.21). Catalysed by beta-glucosidase: bglX.
- Quercetin <=> Isoquercitrin. Isoquercitrin + H2O <=> Quercetin + beta-D-Glucose (R13065, EC 3.2.1.21). Catalysed by beta-glucosidase: bglX.
- 4-Coumaryl alcohol <=> p-Hydroxyphenyl lignin (R04007, EC 1.11.1.21). Catalysed by catalase-peroxidase: katG.
- Coniferyl alcohol <=> Guaiacyl lignin (R02596, EC 1.11.1.21). Catalysed by catalase-peroxidase: katG.
- Sinapyl alcohol <=> Syringyl lignin (R03919, EC 1.11.1.21). Catalysed by catalase-peroxidase: katG.
- Itaconate <=> Itaconyl-CoA. ATP + Itaconate + CoA <=> ADP + Orthophosphate + Itaconyl-CoA (R02404, EC 6.2.1.5). Catalysed by succinyl-CoA synthetase alpha subunit: sucD; succinyl-CoA synthetase beta subunit: sucC.
- Itaconate <=> Itaconyl-CoA. Succinyl-CoA + Itaconate <=> Succinate + Itaconyl-CoA (R02407, EC 2.8.3.-). Catalysed by itaconate CoA-transferase: frc_3.
- 2-Aminomuconate <=> gamma-Oxalocrotonate. 2-Aminomuconate + H2O <=> gamma-Oxalocrotonate + Ammonia (R03887, EC 3.5.99.5). Catalysed by 2-aminomuconate deaminase: amnD (PcP3B5_23520).
- D-Ribulose 5-phosphate <=> D-Ribitol 5-phosphate. D-Ribitol 5-phosphate + NADP+ <=> D-Ribulose 5-phosphate + NADPH + H+ (R01525, EC 1.1.1.405). Catalysed by ribitol-5-phosphate 2-dehydrogenase (NADP+) / D-ribitol-5-phosphate cytidylyltransferase: ispD1, ispD2.
- GTP <=> GMP. GTP + H2O <=> GMP + Diphosphate (R00426, EC 3.6.1.9). Catalysed by nucleoside triphosphate diphosphatase: mazG.
- GTP <=> Guanosine 3'-diphosphate 5'-triphosphate. ATP + GTP <=> AMP + Guanosine 3'-diphosphate 5'-triphosphate (R00429, EC 2.7.6.5). Catalysed by GTP pyrophosphokinase: relA (PcP3B5_48310); GTP diphosphokinase / guanosine-3',5'-bis(diphosphate) 3'-diphosphatase: spoT (PcP3B5_60670).
- Guanosine 3'-diphosphate 5'-triphosphate <=> Guanosine 3',5'-bis(diphosphate). Guanosine 3'-diphosphate 5'-triphosphate + H2O <=> Guanosine 3',5'-bis(diphosphate) + Orthophosphate (R03409, EC 3.6.1.11, 3.6.1.40). Catalysed by exopolyphosphatase / guanosine-5'-triphosphate,3'-diphosphate pyrophosphatase: ppx (PcP3B5_04400).
- Guanosine 3',5'-bis(diphosphate) <=> GDP. Guanosine 3',5'-bis(diphosphate) + H2O <=> GDP + Diphosphate (R00336, EC 3.1.7.2). Catalysed by GTP diphosphokinase / guanosine-3',5'-bis(diphosphate) 3'-diphosphatase: spoT.
- GDP <=> GTP. GTP + Pyruvate <=> GDP + Phosphoenolpyruvate (R00430, EC 2.7.1.40). Catalysed by pyruvate kinase: ttuE, pykA.
- GTP <=> 3',5'-Cyclic GMP. GTP <=> 3',5'-Cyclic GMP + Diphosphate (R00434, EC 4.6.1.1). Catalysed by adenylate cyclase: cyaB (PcP3B5_41770); adenylate cyclase, class 1: cyaA (PcP3B5_60070).
- Guanine <=> GMP. GMP + Diphosphate <=> Guanine + 5-Phospho-alpha-D-ribose 1-diphosphate (R01229, EC 2.4.2.22, 2.4.2.8). Catalysed by hypoxanthine phosphoribosyltransferase: hpt (PcP3B5_52590); xanthine phosphoribosyltransferase: xpt (PcP3B5_60340).
- Xanthine <=> Xanthosine 5'-phosphate. Xanthosine 5'-phosphate + Diphosphate <=> Xanthine + 5-Phospho-alpha-D-ribose 1-diphosphate (R02142, EC 2.4.2.22, 2.4.2.8). Catalysed by hypoxanthine phosphoribosyltransferase: hpt; xanthine phosphoribosyltransferase: xpt.
- Xanthosine 5'-phosphate <=> Xanthosine. Xanthosine 5'-phosphate + H2O <=> Xanthosine + Orthophosphate (R02719, EC 3.1.3.5). Catalysed by 5'-nucleotidase: PcP3B5_38350; 5'/3'-nucleotidase: surE.
- Xanthosine <=> Xanthine. Xanthosine + Orthophosphate <=> Xanthine + alpha-D-Ribose 1-phosphate (R02297, EC 2.4.2.1). Catalysed by purine/pyrimidine-nucleoside phosphorylase: PcP3B5_23640.
- dGTP <=> dGMP. dGTP + H2O <=> dGMP + Diphosphate (R01855, EC 3.6.1.-). Catalysed by XTP/dITP diphosphohydrolase: rdgB (PcP3B5_05260).
- dGTP <=> Deoxyguanosine. dGTP + H2O <=> Deoxyguanosine + Triphosphate (R01856, EC 3.1.5.1). Catalysed by dGTPase: dgt (PcP3B5_18830).
- Deoxyguanosine <=> dGMP. dGMP + H2O <=> Deoxyguanosine + Orthophosphate (R01968, EC 3.1.3.5). Catalysed by 5'-nucleotidase: PcP3B5_38350; 5'/3'-nucleotidase: surE.
- GTP <=> dGTP. GTP + Formate <=> dGTP + CO2 + H2O (R11633, EC 1.1.98.6). Catalysed by ribonucleoside-triphosphate reductase (formate): nrdD (PcP3B5_24950).
- Dihydrofolate <=> Folate. Dihydrofolate + NAD+ <=> Folate + NADH + H+ (R02235, EC 1.5.1.3). Catalysed by dihydrofolate reductase: dhfrIII.
- Folate <=> Tetrahydrofolate. Tetrahydrofolate + 2 NAD+ <=> Folate + 2 NADH + 2 H+ (R00937, EC 1.5.1.3). Catalysed by dihydrofolate reductase: dhfrIII.
- Tetrahydrofolate <=> 10-Formyltetrahydrofolate. 10-Formyltetrahydrofolate + H2O <=> Formate + Tetrahydrofolate (R00944, EC 3.5.1.10). Catalysed by formyltetrahydrofolate deformylase: purU_1 (PcP3B5_01320), purU_2 (PcP3B5_34330), purU_3 (PcP3B5_34450), purU_4 (PcP3B5_52650).
- Folinic acid <=> 5,10-Methenyltetrahydrofolate. ATP + Folinic acid + H+ <=> ADP + Orthophosphate + 5,10-Methenyltetrahydrofolate (R02301, EC 6.3.3.2). Catalysed by 5-formyltetrahydrofolate cyclo-ligase: PcP3B5_04610.
- Tetrahydrofolate <=> 10-Formyltetrahydrofolate. L-Methionyl-tRNA + 10-Formyltetrahydrofolate <=> Tetrahydrofolate + N-Formylmethionyl-tRNA (R03940, EC 2.1.2.9). Catalysed by methionyl-tRNA formyltransferase: fmt (PcP3B5_00320).
- Tetrahydrofolate <=> 5,10-Methenyltetrahydrofolate. 5'-Phosphoribosylglycinamide + 5,10-Methenyltetrahydrofolate + H2O <=> 5'-Phosphoribosyl-N-formylglycinamide + Tetrahydrofolate (R04326, EC 2.1.2.2). Catalysed by phosphoribosylglycinamide formyltransferase 1: purN.
- Folate <=> Tetrahydrofolate. Tetrahydrofolate + 2 NADP+ <=> Folate + 2 NADPH + 2 H+ (R00940, EC 1.5.1.3). Catalysed by dihydrofolate reductase: dhfrIII.
- Dihydrofolate <=> Folate. Dihydrofolate + NADP+ <=> Folate + NADPH + H+ (R02236, EC 1.5.1.3). Catalysed by dihydrofolate reductase: dhfrIII.
- L-Methionine <=> Methanethiol. O-Acetyl-L-homoserine + Methanethiol <=> L-Methionine + Acetate (R00651, EC 2.5.1.49). Catalysed by O-acetylhomoserine (thiol)-lyase: mdeA (PcP3B5_57770).
- Thiosulfate <=> Sulfite. Thiosulfate + Cyanide ion <=> Sulfite + Thiocyanate (R01931, EC 2.8.1.1). Catalysed by thiosulfate/3-mercaptopyruvate sulfurtransferase: sseA, rhdA; thiosulfate sulfurtransferase: glpE (PcP3B5_06690).
- P1,P4-Bis(5'-adenosyl)tetraphosphate <=> ADP. P1,P4-Bis(5'-adenosyl)tetraphosphate + H2O <=> 2 ADP (R00125, EC 3.6.1.41). Catalysed by bis(5'-nucleosyl)-tetraphosphatase (symmetrical): apaH (PcP3B5_06700).
- AMP <=> Adenine. AMP + H2O <=> Adenine + D-Ribose 5-phosphate (R00182, EC 3.2.2.4). Catalysed by AMP nucleosidase: amn (PcP3B5_09230); pyrimidine/purine-5'-nucleotide nucleosidase: ygdH (PcP3B5_13970).
- Adenosine <=> Adenine. Adenosine + Orthophosphate <=> Adenine + alpha-D-Ribose 1-phosphate (R01561, EC 2.4.2.1). Catalysed by purine-nucleoside/S-methyl-5'-thioadenosine phosphorylase / adenosine deaminase: yfiH; purine/pyrimidine-nucleoside phosphorylase: PcP3B5_23640.
- AMP <=> Adenine. AMP + Diphosphate <=> Adenine + 5-Phospho-alpha-D-ribose 1-diphosphate (R00190, EC 2.4.2.7). Catalysed by adenine phosphoribosyltransferase: apt (PcP3B5_35960).
- ATP <=> AMP. ATP + H2O <=> AMP + Diphosphate (R00087, EC 3.6.1.9). Catalysed by nucleoside triphosphate diphosphatase: mazG.
- ATP <=> 3',5'-Cyclic AMP. ATP <=> 3',5'-Cyclic AMP + Diphosphate (R00089, EC 4.6.1.1). Catalysed by adenylate cyclase: cyaB; adenylate cyclase, class 1: cyaA.
- 3',5'-Cyclic AMP <=> AMP. 3',5'-Cyclic AMP + H2O <=> AMP (R00191, EC 3.1.4.53). Catalysed by 3',5'-cyclic-AMP phosphodiesterase: cpdA (PcP3B5_57270).
- dATP <=> dADP. dATP + Pyruvate <=> dADP + Phosphoenolpyruvate (R01138, EC 2.7.1.40). Catalysed by pyruvate kinase: ttuE, pykA.
- dADP <=> dAMP. ATP + dAMP <=> ADP + dADP (R01547, EC 2.7.4.3). Catalysed by adenylate kinase: adk.
- dAMP <=> Deoxyadenosine. dAMP + H2O <=> Deoxyadenosine + Orthophosphate (R02088, EC 3.1.3.5). Catalysed by 5'-nucleotidase: PcP3B5_38350; 5'/3'-nucleotidase: surE.
- ATP <=> dATP. ATP + Formate <=> dATP + CO2 + H2O (R11634, EC 1.1.98.6). Catalysed by ribonucleoside-triphosphate reductase (formate): nrdD.
- Dimethyl sulfone <=> Methanesulfonic acid. Dimethyl sulfone + 2 Reduced FMN + 2 Oxygen <=> Methanesulfonic acid + Formaldehyde + 2 FMN + 2 H2O (R10203, EC 1.14.14.35). Catalysed by dimethylsulfone monooxygenase: msuD_1 (PcP3B5_03690).
- Methanesulfonic acid <=> Sulfite. Methanesulfonic acid + Reduced FMN + Oxygen <=> FMN + Sulfite + H2O + Formaldehyde (R10206, EC 1.14.14.34, 1.14.14.5). Catalysed by FMN reductase: PcP3B5_03770, ssuE (PcP3B5_38580); alkanesulfonate monooxygenase: ssuD_1 (PcP3B5_24510), ssuD_2 (PcP3B5_37140), ssuD_3 (PcP3B5_38560), msuD_2 (PcP3B5_55310), ssuD_4 (PcP3B5_55330).
- L-Methionine <=> L-Methionine S-oxide. L-Methionine + Thioredoxin disulfide + H2O <=> L-Methionine S-oxide + Thioredoxin (R02025, EC 1.8.4.14). Catalysed by L-methionine (R)-S-oxide reductase: msrC (PcP3B5_20730).
- Cob(I)yrinate a,c diamide <=> Adenosyl cobyrinate a,c diamide. Cob(I)yrinate a,c diamide + ATP <=> Adenosyl cobyrinate a,c diamide + Triphosphate (R05220, EC 2.5.1.17). Catalysed by cob(I)alamin adenosyltransferase: yvqK; cob(I)alamin adenosyltransferase: btuR.
- 1-(5'-Phosphoribosyl)-5-amino-4-imidazolecarboxamide <=> 5-Amino-4-imidazolecarboxyamide. 1-(5'-Phosphoribosyl)-5-amino-4-imidazolecarboxamide + Diphosphate <=> 5-Amino-4-imidazolecarboxyamide + 5-Phospho-alpha-D-ribose 1-diphosphate (R04378, EC 2.4.2.7). Catalysed by adenine phosphoribosyltransferase: apt.

This pathway is Metabolic pathways - Pseudomonas citronellolis.
KEGG pathway pcq01100
